MicrobacteriumCGR1_model (morganerobert/MEMOTE-scores-Microbacterium-sp.CGR1-Acidithiobacillus-ferroxidans): ATP-driven transport
Organism: an organism or community that the file does not name
3 reactions and 2 genes.
The model file names no subsystems; reactions are grouped by the subsystem or pathway that their identifiers have in BiGG, VMH, KEGG or MetaCyc, so a group may be only a fragment of its pathway.

1. L-arginine transport via ABC system (ARGabc), EC 3.6.3.21
   L-Arginine [extracellular space] + ATP [cytosol] + H2O [cytosol] => ADP [cytosol] + L-Arginine [cytosol] + H+ [cytosol] + Phosphate [cytosol]
   Genes: AKG07_14980 or AKG07_16445

2. L-lysine transport via ABC system (LYSabc), EC 3.6.3.21
   ATP [cytosol] + H2O [cytosol] + L-Lysine [extracellular space] => ADP [cytosol] + H+ [cytosol] + L-Lysine [cytosol] + Phosphate [cytosol]

3. L-threonine transport via ABC system (THRabc)
   ATP [cytosol] + H2O [cytosol] + L-Threonine [extracellular space] => ADP [cytosol] + H+ [cytosol] + Phosphate [cytosol] + L-Threonine [cytosol]